One subsystem of Gut microbiome atlas model msp_1019, a genome-scale metabolic model of Oxalobacter formigenes 1 (metagenomic species pangenome msp_1019): 5 reactions.
The model file names no subsystems; reactions are grouped by the subsystem or pathway that their identifiers have in BiGG, VMH, KEGG or MetaCyc, so a group may be only a fragment of its pathway.

1. UDPglucose 4-epimerase, EC 5.1.3.2
   UDP-glucose ⇌ UDP-galactose  (cytosol)

2. UDP-D-galactopyranose furanomutase, EC 5.4.99.9
   UDP-galactose ⇌ UDP-D-galacto-1,4-furanose  (cytosol)

3. ATP:D-tagatose-6-phosphate 1-phosphotransferase, EC 2.7.1.11, 2.7.1.144, 2.7.1.145, 2.7.1.56
   ATP + D-Tagatose 6-phosphate → ADP + D-Tagatose 1,6-biphosphate  (cytosol)

4. D-Galactose:NAD+ 1-oxidoreductase, EC 1.1.1.21
   NADH + H+ + Galactose ⇌ NAD + Dulcose  (cytosol)

5. D-Galactose:NADP+ 1-oxidoreductase, EC 1.1.1.21
   NADPH + H+ + Galactose ⇌ NADP + Dulcose  (cytosol)

Subsystem: Galactose metabolism